One subsystem of HT29 (SysBioChalmers/EnzymeConstrained_humanModels), a genome-scale metabolic model of Homo sapiens: 17 reactions and 24 genes.

1. HMR_3933, EC 1.1.1.284
   formylglutathione + H+ + NADH ⇌ hydroxymethylglutathione + NAD+  (cytosol)
   Genes: ADH5
   Evidence: PMID 18288723

2. HMR_3937, EC 3.1.2.12
   formylglutathione + H2O → formate + GSH + H+  (cytosol)
   Genes: ESD
   Evidence: PMID 18288723

3. HMR_4116, EC 1.11.1.9, 1.11.1.15
   2 GSH + H2O2 → GSSG + 2 H2O  (cytosol)
   Genes: PRDX1 or PRDX6 or PRDX5 or GPX8 or PRDX3 or GPX4 or PRDX2 or GPX2 or GPX3 or GPX1
   Evidence: PMID 12427732, 2229017, 25178, 28781, 4209402, 6882790, 7437054

4. HMR_3868, EC 1.8.1.7
   GSSG + H+ + NADH → 2 GSH + NAD+  (cytosol)
   Genes: GSR
   Evidence: PMID 10781871, 12821209, 237878, 31912, 4380255, 8981046, 9621574

5. HMR_4175, EC 2.3.2.2, 3.4.11.4
   GSH + H2O → cys-gly + glutamate  (cytosol)
   Genes: GGT1 or GGT7 or GGT6
   Evidence: PMID 1968061, 3511062

6. HMR_4328, EC 3.4.11.1, 3.4.11.2
   cys-gly + H2O → cysteine + glycine  (cytosol)
   Genes: LAP3 or NPEPPS
   Evidence: PMID 16189153, 9751082

7. HMR_4324, EC 6.3.2.2
   ATP + cysteine + glutamate → ADP + gamma-glutamyl-cysteine + H+ + Pi  (cytosol)
   Genes: GCLC and GCLM
   Evidence: PMID 10218110, 10978506

8. HMR_4326, EC 6.3.2.3
   ATP + gamma-glutamyl-cysteine + glycine → ADP + GSH + H+ + Pi  (cytosol)
   Genes: GSS
   Evidence: PMID 10978506, 11080313, 2888673

9. HMR_8769, EC 2.3.2.2
   alanine [cytosol] + GSH [cytosol] → (5-L-glutamyl)-L-amino acid [extracellular] + cys-gly [extracellular]
   Genes: GGT1 or GGT7 or GGT6

10. HMR_8770, EC 2.3.2.4
   (5-L-glutamyl)-L-amino acid [extracellular] → 5-oxoproline [cytosol] + alanine [cytosol]
   Genes: GGCT or GGACT

11. HMR_3889, EC 3.5.2.9
   5-oxoproline + ATP + 2 H2O → ADP + glutamate + H+ + Pi  (cytosol)
   Genes: OPLAH
   Evidence: PMID 10078874, 9516961

12. HMR_4329, EC 3.4.11.1, 3.4.11.2
   cys-gly + H2O → cysteine + glycine  (extracellular)
   Genes: LAP3 or NPEPPS
   Evidence: PMID 16189153, 9751082

13. HMR_4708, EC 2.3.2.4
   gamma-glutamyl-cysteine → 5-oxoproline + cysteine  (cytosol)
   Genes: GGCT or GGACT
   Evidence: PMID 6137189

14. HMR_4120, EC 1.11.1.9, 1.11.1.15
   2 GSH + H2O2 → GSSG + 2 H2O  (extracellular)
   Genes: PRDX1 or PRDX6 or PRDX5 or GPX8 or PRDX3 or GPX4 or PRDX2 or GPX2 or GPX3 or GPX1
   Evidence: PMID 12427732, 2229017, 25178, 28781, 4209402, 6882790, 7437054

15. HMR_4176, EC 2.3.2.2, 3.4.11.4
   GSH + H2O → cys-gly + glutamate  (extracellular)
   Genes: GGT1 or GGT7 or GGT6
   Evidence: PMID 1968061, 3511062

16. HMR_3869, EC 1.8.1.7
   GSSG + H+ + NADH → 2 GSH + NAD+  (mitochondria)
   Genes: GSR
   Evidence: PMID 10781871, 12821209, 237878, 31912, 4380255, 8981046, 9621574

17. HMR_4121, EC 1.11.1.9, 1.11.1.15
   2 GSH + H2O2 → GSSG + 2 H2O  (mitochondria)
   Genes: PRDX1 or PRDX6 or PRDX5 or GPX8 or PRDX3 or GPX4 or PRDX2 or GPX2 or GPX3 or GPX1
   Evidence: PMID 12427732, 2229017, 25178, 28781, 4209402, 6882790, 7437054

Subsystem: Glutathione metabolism